One subsystem of Gut microbiome atlas model msp_0537, a genome-scale metabolic model of Alistipes sp. An31A & Marseille-P5061 & UBA1813 (metagenomic species pangenome msp_0537): 6 reactions.
The model file names no subsystems; reactions are grouped by the subsystem or pathway that their identifiers have in BiGG, VMH, KEGG or MetaCyc, so a group may be only a fragment of its pathway.

1. (S)-3-Hydroxybutanoyl-CoA:NADP+ oxidoreductase, EC 1.1.1.157
   NADPH + H+ + Acetoacetyl-CoA => NADP + (S)-3-Hydroxybutyryl-CoA  (cytosol)

2. 4-Carboxymuconolactone carboxy-lyase, EC 4.1.1.44
   H+ + 4-Carboxymuconolactone <=> CO2 + 3-oxoadipate-enol-lactone  (cytosol)

3. 4-Carboxymethylbut-3-en-4-olide enol-lactonohydrolase, EC 3.1.1.24
   H2O + 3-oxoadipate-enol-lactone => H+ + 3-Oxoadipate  (cytosol)

4. 2-Hydroxy-2-hydropyrone-4,6-dicarboxylate:NAD+ 6-oxidoreductase, EC 1.2.1.45
   NAD + 2-Hydroxy-2-hydropyrone-4,6-dicarboxylate => NADH + H+ + 2-Pyrone-4,6-dicarboxylate  (cytosol)

5. 2-Hydroxy-2-hydropyrone-4,6-dicarboxylate:NADP+ 6-oxidoreductase, EC 1.2.1.45
   NADP + 2-Hydroxy-2-hydropyrone-4,6-dicarboxylate <=> NADPH + H+ + 2-Pyrone-4,6-dicarboxylate  (cytosol)

6. rxn03864, EC 1.1.1.-
   NADH + H+ + 2-Oxocyclohexane-1-carbonyl-CoA => NAD + 2-Hydroxycyclohexane-1-carboxyl-CoA  (cytosol)

Subsystem: Benzoate degradation